Pathway: Biosynthesis of various plant secondary metabolites - Corynebacterium diphtheriae HC04
KEGG pathway cda00999
Organism: Corynebacterium diphtheriae HC04 (Prokaryotes > Bacteria > Actinomycetota > Corynebacterium)
Genes are placed on KEGG's reference pathway by orthology. The organism may not use every step.
Class: Metabolism > Biosynthesis of other secondary metabolites

Reactions:
- L-Methionine => S-Adenosyl-L-methionine. Orthophosphate + Diphosphate + S-Adenosyl-L-methionine <=> ATP + L-Methionine + H2O (R00177, EC 2.5.1.6). Catalysed by S-adenosylmethionine synthetase: metK (CDHC04_1235).
- 3-Dehydroshikimate => 3,5-Dehydroshikimate. 3-Dehydroshikimate + NADP+ <=> 3,5-Dehydroshikimate + NADPH + H+ (R12885, EC 1.1.1.25). Catalysed by shikimate dehydrogenase: CDHC04_0921.
